Pathway: Vancomycin resistance - Lacticaseibacillus rhamnosus LOCK900
KEGG pathway lro01502
Organism: Lacticaseibacillus rhamnosus LOCK900 (Prokaryotes > Bacteria > Bacilli > Lacticaseibacillus)
Genes are placed on KEGG's reference pathway by orthology. The organism may not use every step.
Class: Human Diseases > Drug resistance: antimicrobial

## Genes
  LOCK900_0141: D-alanine--D-alanine ligase [K01921; EC 6.3.2.4]
  LOCK900_2527: Alanine racemase [K01775; EC 5.1.1.1]
  LOCK900_2530: UDP-N-acetylmuramoylalanyl-D-glutamyl-2,6-diaminopimelate--D-alanyl-D-alanine ligase [K01929; EC 6.3.2.10]
  LOCK900_1250: Phospho-N-acetylmuramoyl-pentapeptide-transferase [K01000; EC 2.7.8.13]
  LOCK900_1252: UDP-N-acetylglucosamine-N-acetylmuramyl-(pentapeptide) pyrophosphoryl-undecaprenol N-acetylglucosamine transferase [K02563; EC 2.4.1.227]
